One subsystem of Model Exported from COBRA Toolbox (Ampholyt/ppa-yli-comparison), a genome-scale metabolic model of an organism or community that the file does not name: 10 reactions.

reaction | equation | compartment | EC | gene rule | PMID
glucosamine-6-phosphate deaminase | H2O + D-Glucosamine 6-phosphate => Ammonium + D-Fructose 6-phosphate | cytoplasm | 3.5.99.6 | - | -
NADH:ferricytochrome-b5 oxidoreductase | NADH + 2 Ferricytochrome b5 => H+ + NAD+ + 2 Ferrocytochrome b5 | cytoplasm | - | - | -
chitin deacetylase | H2O + Chitin (monomer) => Chitosan + Acetate | extracellular | - | - | -
UTP:1-Phospho-alpha-D-galacturonate uridylyltransferase | Diphosphate + UDP-D-galacturonate <=> H+ + UTP + 1-Phospho-alpha-D-galacturonate | cytoplasm | - | - | -
UDP-N-acetylglucosamine diphosphorylase | H+ + UTP + N-Acetyl-D-glucosamine 1-phosphate <=> Diphosphate + UDP-N-acetyl-D-glucosamine | cytoplasm | 2.7.7.23 | - | -
chitin synthase | UDP-N-acetyl-D-glucosamine => H+ + UDP + Chitin (monomer) | cytoplasm | - | - | -
chitinase | H2O + Chitin (monomer) => N-Acetyl-D-glucosamine | cytoplasm | - | - | -
tRNA-dihydrouridine synthase | H+ + NADPH + Uridine => NADP + 3,4-dihydrouridine | cytoplasm | - | - | -
N-acetylglucosamine-6-phosphate synthase | Acetyl-CoA + D-Glucosamine 6-phosphate <=> H+ + CoA + N-Acetyl-D-glucosamine 6-phosphate | cytoplasm | 2.3.1.4 | - | -
phosphoacetylglucosamine mutase | N-Acetyl-D-glucosamine 6-phosphate <=> N-Acetyl-D-glucosamine 1-phosphate | cytoplasm | 5.4.2.3 | - | -

Subsystem: Amino sugar and nucleotide sugar Metabolism